# Selenocompound metabolism - Mesomycoplasma hyopneumoniae 168-L
KEGG pathway mhyl00450
Organism: Mesomycoplasma hyopneumoniae 168-L (Prokaryotes > Bacteria > Mycoplasmatota > Mesomycoplasma)
The steps and any description are KEGG's general ones. This genome's genes are matched to them by orthology.
Class: Metabolism > Metabolism of other amino acids

## Reactions
- L-Selenocysteine => L-Alanine + Hydrogen selenide. L-Selenocysteine + Reduced acceptor <=> Hydrogen selenide + L-Alanine + Acceptor (R03599, EC 4.4.1.16). Catalysed by cysteine desulfurase / selenocysteine lyase: MHP168L_139.
- L-Selenomethionine => Selenomethionyl-tRNA(Met). ATP + L-Selenomethionine + tRNA(Met) <=> AMP + Diphosphate + Selenomethionyl-tRNA(Met) (R04773, EC 6.1.1.10). Catalysed by methionyl-tRNA synthetase: MHP168L_402.
- Selenite => Hydrogen selenide. Hydrogen selenide + 3 NADP+ + 3 H2O <=> Selenite + 3 NADPH + 5 H+ (R03596, EC 1.8.1.9). Catalysed by thioredoxin reductase (NADPH): MHP168L_102.
- Methylselenic acid => Methaneselenol. 2 NADPH + 2 H+ + Methylselenic acid <=> 2 NADP+ + 2 H2O + Methaneselenol (R09372, EC 1.8.1.9). Catalysed by thioredoxin reductase (NADPH): MHP168L_102.
